Biosynthesis of cofactors - Brucella vulpis (part 1 of 2)
KEGG pathway bvl01240
Organism: Brucella vulpis (Prokaryotes > Bacteria > Alphaproteobacteria > Brucella)
The steps and any description are KEGG's general ones. This genome's genes are matched to them by orthology.
Class: Pathway map

Tetrahydrofolate biosynthesis, GTP => THF (module M00126, complete in this genome):
Step 1: GTP => Formamidopyrimidine nucleoside triphosphate. GTP + H2O <=> Formamidopyrimidine nucleoside triphosphate (R00428, EC 3.5.4.16). Catalysed by GTP cyclohydrolase IA: folE (BF3285c1_1891).
Step 2: Formamidopyrimidine nucleoside triphosphate => 2,5-Diaminopyrimidine nucleoside triphosphate. Formamidopyrimidine nucleoside triphosphate + H2O <=> 2,5-Diaminopyrimidine nucleoside triphosphate + Formate (R05046, EC 3.5.4.16). Catalysed by GTP cyclohydrolase IA: folE.
Step 3: 2,5-Diaminopyrimidine nucleoside triphosphate <=> 2,5-Diamino-6-(5'-triphosphoryl-3',4'-trihydroxy-2'-oxopentyl)-amino-4-oxopyrimidine (R05048, EC 3.5.4.16). Catalysed by GTP cyclohydrolase IA: folE.
Step 4: 2,5-Diamino-6-(5'-triphosphoryl-3',4'-trihydroxy-2'-oxopentyl)-amino-4-oxopyrimidine => 7,8-Dihydroneopterin 3'-triphosphate. 7,8-Dihydroneopterin 3'-triphosphate + H2O <=> 2,5-Diamino-6-(5'-triphosphoryl-3',4'-trihydroxy-2'-oxopentyl)-amino-4-oxopyrimidine (R04639, EC 3.5.4.16). Catalysed by GTP cyclohydrolase IA: folE.
Step 5: 7,8-Dihydroneopterin 3'-triphosphate => Dihydroneopterin phosphate. Reaction R04638. No gene is listed for this step.
Step 6: Dihydroneopterin phosphate => 7,8-Dihydroneopterin. Reaction R04621. No gene is listed for this step.
- Alternative to steps 5-6: 7,8-Dihydroneopterin 3'-triphosphate => 7,8-Dihydroneopterin. 7,8-Dihydroneopterin 3'-triphosphate + 3 H2O <=> 7,8-Dihydroneopterin + 3 Orthophosphate (R04620, EC 3.1.3.1). Catalysed by alkaline phosphatase: phoA (BF3285c1_2013).
Step 7: 7,8-Dihydroneopterin => 6-(Hydroxymethyl)-7,8-dihydropterin. 7,8-Dihydroneopterin <=> Glycolaldehyde + 6-(Hydroxymethyl)-7,8-dihydropterin (R03504, EC 4.1.2.25). Catalysed by 7,8-dihydroneopterin aldolase/epimerase/oxygenase: folB (BF3285c1_1841).
Step 8: 6-(Hydroxymethyl)-7,8-dihydropterin => 6-Hydroxymethyl-7,8-dihydropterin diphosphate. ATP + 6-(Hydroxymethyl)-7,8-dihydropterin <=> AMP + 6-Hydroxymethyl-7,8-dihydropterin diphosphate (R03503, EC 2.7.6.3). Catalysed by 2-amino-4-hydroxy-6-hydroxymethyldihydropteridine diphosphokinase: folK (BF3285c1_1842).
Step 9: From the product of step 7: 6-(Hydroxymethyl)-7,8-dihydropterin => Dihydropteroate. 6-(Hydroxymethyl)-7,8-dihydropterin + 4-Aminobenzoate <=> Dihydropteroate + H2O (R03066, EC 2.5.1.15). Catalysed by dihydropteroate synthase: folP (BF3285c1_1840).
Step 10: From the product of step 8: 6-Hydroxymethyl-7,8-dihydropterin diphosphate => Dihydropteroate. 6-Hydroxymethyl-7,8-dihydropterin diphosphate + 4-Aminobenzoate <=> Diphosphate + Dihydropteroate (R03067, EC 2.5.1.15). Catalysed by dihydropteroate synthase: folP.
Step 11: Dihydropteroate => Dihydrofolate. ATP + Dihydropteroate + L-Glutamate <=> ADP + Orthophosphate + Dihydrofolate (R02237, EC 6.3.2.12, 6.3.2.17). Catalysed by dihydrofolate synthase / folylpolyglutamate synthase: folC (BF3285c1_0794).
Step 12: Dihydrofolate <=> Tetrahydrofolate. Tetrahydrofolate + NAD+ <=> Dihydrofolate + NADH + H+ (R00936, EC 1.5.1.3). Catalysed by dihydrofolate reductase: folA (BF3285c1_2208). Alternatively: Tetrahydrofolate + NADP+ <=> Dihydrofolate + NADPH + H+ (R00939, EC 1.5.1.3). Catalysed by dihydrofolate reductase: folA.

Pyrimidine ribonucleotide biosynthesis, UMP => UDP/UTP,CDP/CTP (module M00052, complete in this genome):
Step 1: UMP <=> UDP. ATP + UMP <=> ADP + UDP (R00158, EC 2.7.4.22). Catalysed by uridylate kinase: pyrH (BF3285c1_1971).
Step 2: UDP <=> UTP. ATP + UDP <=> ADP + UTP (R00156, EC 2.7.4.6). Catalysed by nucleoside-diphosphate kinase: ndk (BF3285c1_1491).
Step 3: UTP => CTP. ATP + UTP + Ammonia <=> ADP + Orthophosphate + CTP (R00571, EC 6.3.4.2). Catalysed by CTP synthase: pyrG (BF3285c1_1947). Alternatively: ATP + UTP + L-Glutamine + H2O <=> ADP + Orthophosphate + CTP + L-Glutamate (R00573, EC 6.3.4.2). Catalysed by CTP synthase: pyrG.
Step 4: CTP <=> CDP. ATP + CDP <=> ADP + CTP (R00570, EC 2.7.4.6). Catalysed by nucleoside-diphosphate kinase: ndk.

Coenzyme A biosynthesis, pantothenate => CoA (module M00120, complete in this genome):
Step 1: Pantothenate => D-4'-Phosphopantothenate. ATP + Pantothenate <=> ADP + D-4'-Phosphopantothenate (R03018, EC 2.7.1.33). Catalysed by type I pantothenate kinase: BF3285c1_0778.
Step 2: D-4'-Phosphopantothenate => (R)-4'-Phosphopantothenoyl-L-cysteine. CTP + D-4'-Phosphopantothenate + L-Cysteine <=> CMP + Diphosphate + (R)-4'-Phosphopantothenoyl-L-cysteine (R04231, EC 6.3.2.5). Catalysed by phosphopantothenoylcysteine decarboxylase / phosphopantothenate---cysteine ligase: coaBC (BF3285c2_0615).
Step 3: (R)-4'-Phosphopantothenoyl-L-cysteine => Pantetheine 4'-phosphate. (R)-4'-Phosphopantothenoyl-L-cysteine <=> Pantetheine 4'-phosphate + CO2 (R03269, EC 4.1.1.36). Catalysed by phosphopantothenoylcysteine decarboxylase / phosphopantothenate---cysteine ligase: coaBC.
Step 4: Pantetheine 4'-phosphate => Dephospho-CoA. ATP + Pantetheine 4'-phosphate <=> Diphosphate + Dephospho-CoA (R03035, EC 2.7.7.3). Catalysed by pantetheine-phosphate adenylyltransferase: coaD (BF3285c1_1907).
Step 5: Dephospho-CoA => CoA. ATP + Dephospho-CoA <=> ADP + CoA (R00130, EC 2.7.1.24). Catalysed by dephospho-CoA kinase: coaE (BF3285c1_0760).

Biotin biosynthesis, pimeloyl-ACP/CoA => biotin (module M00123, complete in this genome):
Step 1: Pimeloyl-[acyl-carrier protein] => 8-Amino-7-oxononanoate. Pimeloyl-[acyl-carrier protein] + L-Alanine <=> 8-Amino-7-oxononanoate + Acyl-carrier protein + CO2 (R10124, EC 2.3.1.47). Catalysed by 8-amino-7-oxononanoate synthase: BF3285c2_0044.
Step 2: New starting compound: Pimeloyl-CoA => 8-Amino-7-oxononanoate. Pimeloyl-CoA + L-Alanine <=> 8-Amino-7-oxononanoate + CoA + CO2 (R03210, EC 2.3.1.47). Catalysed by 8-amino-7-oxononanoate synthase: BF3285c2_0044.
Step 3: 8-Amino-7-oxononanoate => 7,8-Diaminononanoate. S-Adenosyl-L-methionine + 8-Amino-7-oxononanoate <=> S-Adenosyl-4-methylthio-2-oxobutanoate + 7,8-Diaminononanoate (R03231, EC 2.6.1.62). Catalysed by adenosylmethionine---8-amino-7-oxononanoate aminotransferase: BF3285c2_0042.
Step 4: 7,8-Diaminononanoate => Dethiobiotin. ATP + 7,8-Diaminononanoate + CO2 <=> ADP + Orthophosphate + Dethiobiotin (R03182, EC 6.3.3.3). Catalysed by dethiobiotin synthetase: bioD (BF3285c2_0043).
Step 5: Dethiobiotin => Biotin. Dethiobiotin + Sulfur donor + 2 S-Adenosyl-L-methionine + 2 e- + 2 H+ <=> Biotin + 2 L-Methionine + 2 5'-Deoxyadenosine (R01078, EC 2.8.1.6). Catalysed by biotin synthase: bioB (BF3285c2_0045).

Molybdenum cofactor biosynthesis, GTP => molybdenum cofactor (module M00880, complete in this genome):
Step 1: GTP => (8S)-3',8-Cyclo-7,8-dihydroguanosine 5'-triphosphate. GTP + S-Adenosyl-L-methionine + Reduced acceptor <=> (8S)-3',8-Cyclo-7,8-dihydroguanosine 5'-triphosphate + 5'-Deoxyadenosine + L-Methionine + Acceptor (R09394, EC 4.1.99.22). Catalysed by GTP 3',8-cyclase: moaA (BF3285c1_1746).
Step 2: (8S)-3',8-Cyclo-7,8-dihydroguanosine 5'-triphosphate => Precursor Z. (8S)-3',8-Cyclo-7,8-dihydroguanosine 5'-triphosphate + H2O <=> Precursor Z + Diphosphate (R11372, EC 4.6.1.17). Catalysed by cyclic pyranopterin monophosphate synthase: moaC (BF3285c1_1955).
Step 3: Precursor Z => Molybdopterin. Precursor Z + 2 Thiocarboxy-[sulfur-carrier protein] <=> Molybdopterin + 2 Sulfur-carrier protein (R09395, EC 2.8.1.12). Catalysed by molybdopterin synthase catalytic subunit: moaE (BF3285c1_1494).
Step 4: Molybdopterin => Adenylated molybdopterin. ATP + Molybdopterin <=> Diphosphate + Adenylated molybdopterin (R09726, EC 2.7.7.75). Catalysed by molybdopterin adenylyltransferase: mogA (BF3285c2_0047).
Step 5: Adenylated molybdopterin => Molybdoenzyme molybdenum cofactor. Adenylated molybdopterin + Molybdate <=> Molybdoenzyme molybdenum cofactor + AMP + H2O (R09735, EC 2.10.1.1). Catalysed by molybdopterin molybdotransferase: moeA (BF3285c1_1956).

Adenine ribonucleotide biosynthesis, IMP => ADP,ATP (module M00049, complete in this genome):
Step 1: IMP => N6-(1,2-Dicarboxyethyl)-AMP. GTP + IMP + L-Aspartate <=> GDP + Orthophosphate + N6-(1,2-Dicarboxyethyl)-AMP (R01135, EC 6.3.4.4). Catalysed by adenylosuccinate synthase: purA (BF3285c1_1175).
Step 2: N6-(1,2-Dicarboxyethyl)-AMP => AMP. N6-(1,2-Dicarboxyethyl)-AMP <=> Fumarate + AMP (R01083, EC 4.3.2.2). Catalysed by adenylosuccinate lyase: BF3285c1_1632.
Step 3: AMP => ADP. ATP + AMP <=> 2 ADP (R00127, EC 2.7.4.3). Catalysed by adenylate kinase: adk (BF3285c1_2024).
Step 4: ADP => ATP. ATP + NDP <=> ADP + Nucleoside triphosphate (R00331, EC 2.7.4.6). Catalysed by nucleoside-diphosphate kinase: ndk.

Lipoic acid biosynthesis, plants and bacteria, octanoyl-ACP => dihydrolipoyl-E2/H (module M00881, complete in this genome):
Step 1: Octanoyl-[acp] => [Lipoyl-carrier protein E2]-N6-octanoyl-L-lysine. Octanoyl-[acp] + Lipoyl-carrier protein E2 <=> [Lipoyl-carrier protein E2]-N6-octanoyl-L-lysine + Acyl-carrier protein (R12427, EC 2.3.1.181). Catalysed by lipoyl(octanoyl) transferase: lipB (BF3285c2_0123).
Step 2: [Lipoyl-carrier protein E2]-N6-octanoyl-L-lysine => Enzyme N6-(dihydrolipoyl)lysine. [Lipoyl-carrier protein E2]-N6-octanoyl-L-lysine + [Fe-S] cluster scaffold protein carrying a [4Fe-4S]2+ cluster + 2 S-Adenosyl-L-methionine + 2 Reduced [2Fe-2S] ferredoxin + 8 H+ <=> Enzyme N6-(dihydrolipoyl)lysine + [Fe-S] cluster scaffold protein + 2 Hydrogen sulfide + 4 Fe2+ + 2 L-Methionine + 2 5'-Deoxyadenosine + 2 Oxidized [2Fe-2S] ferredoxin (R12423, EC 2.8.1.8). Catalysed by lipoyl synthase: lipA (BF3285c1_1936).
Step 3: From the substrate of step 1: Octanoyl-[acp] => [Glycine cleavage system H]-N6-octanoyl-L-lysine. Octanoyl-[acp] + Glycine cleavage system H <=> [Glycine cleavage system H]-N6-octanoyl-L-lysine + Acyl-carrier protein (R12428, EC 2.3.1.181). Catalysed by lipoyl(octanoyl) transferase: lipB.
Step 4: [Glycine cleavage system H]-N6-octanoyl-L-lysine => Dihydrolipoylprotein. [Glycine cleavage system H]-N6-octanoyl-L-lysine + [Fe-S] cluster scaffold protein carrying a [4Fe-4S]2+ cluster + 2 S-Adenosyl-L-methionine + 2 Reduced [2Fe-2S] ferredoxin + 8 H+ <=> Dihydrolipoylprotein + [Fe-S] cluster scaffold protein + 2 Hydrogen sulfide + 4 Fe2+ + 2 L-Methionine + 2 5'-Deoxyadenosine + 2 Oxidized [2Fe-2S] ferredoxin (R12424, EC 2.8.1.8). Catalysed by lipoyl synthase: lipA.

Glutathione biosynthesis, glutamate => glutathione (module M00118, complete in this genome):
Step 1: L-Glutamate => gamma-L-Glutamyl-L-cysteine. ATP + L-Glutamate + L-Cysteine <=> ADP + Orthophosphate + gamma-L-Glutamyl-L-cysteine (R00894, EC 6.3.2.2). Catalysed by glutamate---cysteine ligase: BF3285c2_0297.
Step 2: gamma-L-Glutamyl-L-cysteine => Glutathione. ATP + gamma-L-Glutamyl-L-cysteine + Glycine <=> ADP + Orthophosphate + Glutathione (R00497, EC 6.3.2.3). Catalysed by glutathione synthase: gshb (BF3285c1_0820).

Cobalamin biosynthesis, anaerobic, uroporphyrinogen III => sirohydrochlorin => cobyrinate a,c-diamide (module M00924, partly present):
Step 1: Uroporphyrinogen III => Precorrin 2. 2 S-Adenosyl-L-methionine + Uroporphyrinogen III <=> 2 S-Adenosyl-L-homocysteine + Precorrin 2 (R03194, EC 2.1.1.107). Catalysed by uroporphyrin-III C-methyltransferase / precorrin-2 dehydrogenase / sirohydrochlorin ferrochelatase: BF3285c1_0503; uroporphyrin-III C-methyltransferase: BF3285c1_2109.
Step 2: Precorrin 2 => Sirohydrochlorin. Precorrin 2 + NAD+ <=> Sirohydrochlorin + NADH + H+ (R03947, EC 1.3.1.76). Catalysed by uroporphyrin-III C-methyltransferase / precorrin-2 dehydrogenase / sirohydrochlorin ferrochelatase: BF3285c1_0503.
Step 3: Sirohydrochlorin => Cobalt-sirohydrochlorin. Reaction R05807. No gene is listed for this step.
Step 4: Cobalt-sirohydrochlorin => Cobalt-factor III. Cobalt-sirohydrochlorin + S-Adenosyl-L-methionine <=> Cobalt-factor III + S-Adenosyl-L-homocysteine (R05808, EC 2.1.1.151). Catalysed by precorrin-2/cobalt-factor-2 C20-methyltransferase: cobI1 (BF3285c1_2098).
Step 5: Cobalt-factor III => Cobalt-precorrin 4. S-Adenosyl-L-methionine + Cobalt-factor III + Reduced acceptor <=> S-Adenosyl-L-homocysteine + Cobalt-precorrin 4 + Acceptor (R11580, EC 2.1.1.272). Catalysed by precorrin-3B C17-methyltransferase / cobalt-factor III methyltransferase: BF3285c1_2114; cobalt-precorrin 5A hydrolase / cobalt-factor III methyltransferase / precorrin-3B C17-methyltransferase: cobJ (BF3285c1_2100).
Step 6: Cobalt-precorrin 4 => Cobalt-precorrin 5A. Cobalt-precorrin 4 + S-Adenosyl-L-methionine <=> Cobalt-precorrin 5A + S-Adenosyl-L-homocysteine (R05810, EC 2.1.1.271). Catalysed by precorrin-4/cobalt-precorrin-4 C11-methyltransferase: BF3285c1_2113.
Step 7: Cobalt-precorrin 5A => Cobalt-precorrin 5B. Cobalt-precorrin 5A + H2O <=> Cobalt-precorrin 5B + Acetaldehyde (R07772, EC 3.7.1.12). Catalysed by cobalt-precorrin 5A hydrolase / cobalt-factor III methyltransferase / precorrin-3B C17-methyltransferase: cobJ.
Step 8: Cobalt-precorrin 5B => Cobalt-precorrin 6. Cobalt-precorrin 5B + S-Adenosyl-L-methionine <=> Cobalt-precorrin 6 + S-Adenosyl-L-homocysteine (R07773, EC 2.1.1.195). Catalysed by cobalt-precorrin-5B (C1)-methyltransferase: cbiD2 (BF3285c1_2111).
Step 9: Cobalt-precorrin 6 => Cobalt-dihydro-precorrin 6. Reaction R05812. No gene is listed for this step.
Step 10: Cobalt-dihydro-precorrin 6 => Cobalt-precorrin 7. Cobalt-dihydro-precorrin 6 + S-Adenosyl-L-methionine <=> Cobalt-precorrin 7 + S-Adenosyl-L-homocysteine + CO2 (R07774, EC 2.1.1.196). Catalysed by precorrin-6B C5,15-methyltransferase / cobalt-precorrin-6B C5,C15-methyltransferase: cobL (BF3285c1_2095).
Step 11: Cobalt-precorrin 7 => Cobalt-precorrin 8. Cobalt-precorrin 7 + S-Adenosyl-L-methionine <=> Cobalt-precorrin 8 + S-Adenosyl-L-homocysteine (R07775, EC 2.1.1.289). Catalysed by precorrin-6B C5,15-methyltransferase / cobalt-precorrin-6B C5,C15-methyltransferase: cobL.
Step 12: Cobalt-precorrin 8 <=> Cobyrinate (R05814, EC 5.4.99.60). Catalysed by precorrin-8X/cobalt-precorrin-8 methylmutase: cobH (BF3285c1_2097).
Step 13: Cobyrinate => Cob(II)yrinate a,c diamide. Cobyrinate + 2 L-Glutamine + 2 ATP + 2 H2O <=> Cob(II)yrinate a,c diamide + 2 L-Glutamate + 2 ADP + 2 Orthophosphate (R05815, EC 6.3.5.11). Catalysed by cobyrinic acid a,c-diamide synthase: cobB (BF3285c1_2107).

Heme biosynthesis, plants and bacteria, glutamate => heme (module M00121, partly present):
Step 1: L-Glutamate => L-Glutamyl-tRNA(Glu). tRNA(Glu) + L-Glutamate + ATP <=> L-Glutamyl-tRNA(Glu) + Diphosphate + AMP (R05578, EC 6.1.1.17). Catalysed by glutamyl-tRNA synthetase: BF3285c1_1826, BF3285c1_1959.
Step 2: L-Glutamyl-tRNA(Glu) => (S)-4-Amino-5-oxopentanoate. Reaction R04109. No gene is listed for this step.
Step 3: (S)-4-Amino-5-oxopentanoate => 5-Aminolevulinate. Reaction R02272. No gene is listed for this step.
Step 4: 5-Aminolevulinate => Porphobilinogen. 2 5-Aminolevulinate <=> Porphobilinogen + 2 H2O (R00036, EC 4.2.1.24). Catalysed by porphobilinogen synthase: hemB (BF3285c1_1544).
Step 5: Porphobilinogen => Hydroxymethylbilane. 4 Porphobilinogen + H2O <=> Hydroxymethylbilane + 4 Ammonia (R00084, EC 2.5.1.61). Catalysed by hydroxymethylbilane synthase: hemC (BF3285c1_0984).
Step 6: Hydroxymethylbilane => Uroporphyrinogen III. Hydroxymethylbilane <=> Uroporphyrinogen III + H2O (R03165, EC 4.2.1.75). Catalysed by uroporphyrinogen-III synthase: hemD (BF3285c1_0985).
Step 7: Uroporphyrinogen III => Coproporphyrinogen III. Uroporphyrinogen III <=> Coproporphyrinogen III + 4 CO2 (R03197, EC 4.1.1.37). Catalysed by uroporphyrinogen decarboxylase: hemE (BF3285c1_0756).
Step 8: Coproporphyrinogen III => Protoporphyrinogen IX. Coproporphyrinogen III + Oxygen <=> Protoporphyrinogen IX + 2 CO2 + 2 H2O (R03220, EC 1.3.3.3). Catalysed by coproporphyrinogen III oxidase: hemF (BF3285c1_0289). Alternatively: Coproporphyrinogen III + 2 S-Adenosyl-L-methionine <=> Protoporphyrinogen IX + 2 CO2 + 2 L-Methionine + 2 5'-Deoxyadenosine (R06895, EC 1.3.98.3). Catalysed by oxygen-independent coproporphyrinogen III oxidase: BF3285c1_1454, BF3285c2_0802.
Step 9: Protoporphyrinogen IX => Protoporphyrin. Protoporphyrinogen IX + 3 Acceptor <=> Protoporphyrin + 3 Reduced acceptor (R12605, EC 1.3.99.-). Catalysed by protoporphyrinogen IX oxidase: BF3285c1_0755.
Step 10: Protoporphyrin => Heme. Protoporphyrin + Fe2+ <=> Heme + 2 H+ (R00310, EC 4.98.1.1). Catalysed by protoporphyrin/coproporphyrin ferrochelatase: hemH (BF3285c2_0720).

Cobalamin biosynthesis, cobyrinate a,c-diamide => cobalamin (module M00122, partly present):
Step 1: Cob(II)yrinate a,c diamide => Adenosyl cobyrinate a,c diamide. 2 ATP + 2 Cob(II)yrinate a,c diamide + [Reduced NADPH---hemoprotein reductase] <=> 2 Triphosphate + 2 Adenosyl cobyrinate a,c diamide + [Oxidized NADPH---hemoprotein reductase] (R12184, EC 2.5.1.17). Catalysed by cob(I)alamin adenosyltransferase: BF3285c1_0662; cob(I)alamin adenosyltransferase: cobO (BF3285c1_2118).
Step 2: Adenosyl cobyrinate a,c diamide => Adenosyl cobyrinate hexaamide. Adenosyl cobyrinate a,c diamide + 4 L-Glutamine + 4 ATP + 4 H2O <=> Adenosyl cobyrinate hexaamide + 4 L-Glutamate + 4 Orthophosphate + 4 ADP (R05225, EC 6.3.5.10). Catalysed by adenosylcobyric acid synthase: cobQ (BF3285c1_2126).
Step 3: Adenosyl cobyrinate hexaamide => Adenosyl cobinamide. ATP + Adenosyl cobyrinate hexaamide + (R)-1-Aminopropan-2-ol <=> ADP + Orthophosphate + Adenosyl cobinamide (R07302, EC 6.3.1.10). Catalysed by cobalamin biosynthesis protein CobC: BF3285c1_2106; adenosylcobinamide-phosphate synthase: cobD (BF3285c1_2105).
Step 4: Adenosyl cobinamide => Adenosyl cobinamide phosphate. Adenosyl cobinamide + ATP <=> Adenosyl cobinamide phosphate + ADP (R05221, EC 2.7.1.156). Catalysed by adenosylcobinamide kinase / adenosylcobinamide-phosphate guanylyltransferase: cobU (BF3285c1_2123). Alternatively: Adenosyl cobinamide + GTP <=> Adenosyl cobinamide phosphate + GDP (R06558, EC 2.7.1.156). Catalysed by adenosylcobinamide kinase / adenosylcobinamide-phosphate guanylyltransferase: cobU.
- Alternative to steps 3-4: Adenosyl cobyrinate hexaamide => Adenosyl cobinamide phosphate. Adenosyl cobyrinate hexaamide + D-1-Aminopropan-2-ol O-phosphate + ATP <=> Adenosyl cobinamide phosphate + ADP + Orthophosphate (R06529, EC 6.3.1.10). Catalysed by cobalamin biosynthesis protein CobC: BF3285c1_2106; adenosylcobinamide-phosphate synthase: cobD.
Step 5: Adenosyl cobinamide phosphate => Adenosine-GDP-cobinamide. Adenosyl cobinamide phosphate + GTP <=> Adenosine-GDP-cobinamide + Diphosphate (R05222, EC 2.7.7.62). Catalysed by adenosylcobinamide kinase / adenosylcobinamide-phosphate guanylyltransferase: cobU.
Step 6: New starting compound: Dimethylbenzimidazole => N1-(5-Phospho-alpha-D-ribosyl)-5,6-dimethylbenzimidazole. Nicotinate D-ribonucleotide + Dimethylbenzimidazole <=> Nicotinate + N1-(5-Phospho-alpha-D-ribosyl)-5,6-dimethylbenzimidazole + H+ (R04148, EC 2.4.2.21). Catalysed by nicotinate-nucleotide--dimethylbenzimidazole phosphoribosyltransferase: cobT2 (BF3285c1_1656).
Step 7: N1-(5-Phospho-alpha-D-ribosyl)-5,6-dimethylbenzimidazole => alpha-Ribazole. Reaction R04594. No gene is listed for this step.
Step 8: Adenosine-GDP-cobinamide + alpha-Ribazole => Cobamide coenzyme. Cobamide coenzyme + GMP <=> Adenosine-GDP-cobinamide + alpha-Ribazole (R05223, EC 2.7.8.26). Catalysed by adenosylcobinamide-GDP ribazoletransferase: cobS (BF3285c1_1655).

Cobalamin biosynthesis, aerobic, uroporphyrinogen III => precorrin 2 => cobyrinate a,c-diamide (module M00925, partly present):
Step 1: Uroporphyrinogen III => Precorrin 2. Reaction R03194 (BF3285c1_0503, BF3285c1_2109), as in step 1 of module M00924.
Step 2: Precorrin 2 => Precorrin 3A. S-Adenosyl-L-methionine + Precorrin 2 <=> S-Adenosyl-L-homocysteine + Precorrin 3A + H+ (R03948, EC 2.1.1.130). Catalysed by precorrin-2/cobalt-factor-2 C20-methyltransferase: cobI1.
Step 3: Precorrin 3A => Precorrin 3B. Precorrin 3A + Oxygen + NADH + H+ <=> Precorrin 3B + NAD+ + H2O (R05217, EC 1.14.13.83). Catalysed by precorrin-3B synthase: cobG (BF3285c1_2096).
Step 4: Precorrin 3B => Precorrin 4. S-Adenosyl-L-methionine + Precorrin 3B <=> S-Adenosyl-L-homocysteine + Precorrin 4 (R05180, EC 2.1.1.131). Catalysed by precorrin-3B C17-methyltransferase / cobalt-factor III methyltransferase: BF3285c1_2114; cobalt-precorrin 5A hydrolase / cobalt-factor III methyltransferase / precorrin-3B C17-methyltransferase: cobJ.
Step 5: Precorrin 4 => Precorrin 5. S-Adenosyl-L-methionine + Precorrin 4 <=> S-Adenosyl-L-homocysteine + Precorrin 5 (R05181, EC 2.1.1.133). Catalysed by precorrin-4/cobalt-precorrin-4 C11-methyltransferase: BF3285c1_2113.
Step 6: Precorrin 5 => Precorrin 6X. Reaction R05219. No gene is listed for this step.
Step 7: Precorrin 6X => Precorrin 6Y. Reaction R05150. No gene is listed for this step.
Step 8: Precorrin 6Y => Precorrin 8X. 2 S-Adenosyl-L-methionine + Precorrin 6Y <=> 2 S-Adenosyl-L-homocysteine + Precorrin 8X + CO2 (R05149, EC 2.1.1.132). Catalysed by precorrin-6B C5,15-methyltransferase / cobalt-precorrin-6B C5,C15-methyltransferase: cobL.
Step 9: Precorrin 8X <=> Hydrogenobyrinate (R05177, EC 5.4.99.61). Catalysed by precorrin-8X/cobalt-precorrin-8 methylmutase: cobH.
Step 10: Hydrogenobyrinate => Hydrogenobyrinate a,c diamide. Hydrogenobyrinate + 2 L-Glutamine + 2 ATP + 2 H2O <=> Hydrogenobyrinate a,c diamide + 2 Orthophosphate + 2 L-Glutamate + 2 ADP (R05224, EC 6.3.5.9). Catalysed by cobyrinic acid a,c-diamide synthase: cobB.
Step 11: Hydrogenobyrinate a,c diamide => Cob(II)yrinate a,c diamide. Hydrogenobyrinate a,c diamide + Cobalt ion + ATP + H2O <=> Cob(II)yrinate a,c diamide + Orthophosphate + ADP + H+ (R05227, EC 6.6.1.2). Catalysed by cobaltochelatase CobN: cobN1 (BF3285c1_2119); cobaltochelatase CobS: BF3285c1_0712; cobaltochelatase CobT: cobT1 (BF3285c1_0711).

Riboflavin biosynthesis, plants and bacteria, GTP => riboflavin/FMN/FAD (module M00125, partly present):
Step 1: GTP => 2,5-Diamino-6-(5-phospho-D-ribosylamino)pyrimidin-4(3H)-one. GTP + 4 H2O <=> Formate + 2,5-Diamino-6-(5-phospho-D-ribosylamino)pyrimidin-4(3H)-one + 2 Orthophosphate (R00425, EC 3.5.4.25). Catalysed by 3,4-dihydroxy 2-butanone 4-phosphate synthase / GTP cyclohydrolase II: ribAB (BF3285c1_1320).
Step 2: 2,5-Diamino-6-(5-phospho-D-ribosylamino)pyrimidin-4(3H)-one => 5-Amino-6-(5'-phosphoribosylamino)uracil. 2,5-Diamino-6-(5-phospho-D-ribosylamino)pyrimidin-4(3H)-one + H2O <=> 5-Amino-6-(5'-phosphoribosylamino)uracil + Ammonia (R03459, EC 3.5.4.26). Catalysed by diaminohydroxyphosphoribosylaminopyrimidine deaminase / 5-amino-6-(5-phosphoribosylamino)uracil reductase: ribD (BF3285c1_1551).
Step 3: 5-Amino-6-(5'-phosphoribosylamino)uracil => 5-Amino-6-(5'-phospho-D-ribitylamino)uracil. 5-Amino-6-(5'-phospho-D-ribitylamino)uracil + NADP+ <=> 5-Amino-6-(5'-phosphoribosylamino)uracil + NADPH + H+ (R03458, EC 1.1.1.193). Catalysed by diaminohydroxyphosphoribosylaminopyrimidine deaminase / 5-amino-6-(5-phosphoribosylamino)uracil reductase: ribD.
